One subsystem of Path2Models BMID000000140849, a genome-scale metabolic model of Alicyclobacillus acidocaldarius (strain Tc-4-1): 43 reactions and 44 genes.
The model assigns no subsystems; reactions are grouped by the KEGG pathway of their KEGG reaction, so a group may be only a fragment of its pathway. Arrows are two-way because the pipeline did not curate directions.

- UDP + ADP <-> ATP + UMP(2-) in the intracellular. ATP:UMP phosphotransferase (EC 2.7.4.14, 2.7.4.22, 2.7.4.25, 2.7.4.4), encoded by TC41_1360 or TC41_1603.
- uracil + 5-phosphoribosyl diphosphate <-> diphosphate(3-) + UMP(2-) in the intracellular. UMP:diphosphate phospho-alpha-D-ribosyltransferase (EC 2.4.2.9), encoded by TC41_1231 or TC41_3102.
- orotate + 5-phosphoribosyl diphosphate <-> diphosphate(3-) + orotidine 5'-phosphate(3-) in the intracellular. Orotidine-5'-phosphate:diphosphate phospho-alpha-D-ribosyl-transferase (EC 2.4.2.10), encoded by TC41_1237.
- H(+) + orotidine 5'-phosphate(3-) <-> CO(2) + UMP(2-) in the intracellular. orotidine-5'-phosphate carboxy-lyase (UMP-forming) (EC 4.1.1.23), encoded by TC41_1236.
- H2O + UMP(2-) <-> uridine + phosphate in the intracellular. Uridine 5'-monophosphate phosphohydrolase (EC 3.1.3.1, 3.1.3.2, 3.1.3.25, 3.1.3.31, 3.1.3.5, 3.1.4.16), encoded by TC41_1539.
- H(+) + diphosphate(3-) + UMP(2-) <-> UTP (3-) + H2O in the intracellular. Uridine triphosphate pyrophosphohydrolase (EC 3.1.3.31, 3.1.4.1, 3.6.1.19, 3.6.1.23, 3.6.1.8, 3.6.1.9), encoded by TC41_1945.
- diphosphate(3-) + A 3'-phosphopolynucleotide <-> UTP (3-) + A 3'-phosphopolynucleotide in the intracellular. UTP:RNA uridylyltransferase (EC 2.7.7.48, 2.7.7.52, 2.7.7.6), encoded by TC41_1245 or TC41_3012 or TC41_3048 or TC41_3049 or TC41_3126.
- UDP + A 3'-phosphopolynucleotide <-> A 3'-phosphopolynucleotide + phosphate in the intracellular. polyribonucleotide:phosphate uridylyltransferase (EC 2.7.7.8), encoded by TC41_1380.
- A 3'-phosphopolynucleotide + CTP(3-) <-> diphosphate(3-) + A 3'-phosphopolynucleotide in the intracellular. CTP:RNA cytidylyltransferase (DNA-directed) (EC 2.7.7.48, 2.7.7.6), encoded by TC41_1245 or TC41_3012 or TC41_3048 or TC41_3049 or TC41_3126.
- CDP + A 3'-phosphopolynucleotide <-> A 3'-phosphopolynucleotide + phosphate in the intracellular. polyribonucleotide:phosphate cytidylyltransferase (EC 2.7.7.8), encoded by TC41_1380.
- diphosphate(3-) + DNA <-> dCTP(3-) + DNA in the intracellular. Deoxycytidine triphosphate:DNA deoxynucleotidyltransferase (DNA-directed) (EC 2.7.7.7), encoded by TC41_0003 or TC41_0129 or TC41_0162 or TC41_1366 or TC41_1866 or TC41_2122 or TC41_2629 or TC41_2640 or TC41_2757.
- H(+) + ATP + dCDP <-> dCTP(3-) + ADP in the intracellular. ATP:dCDP phosphotransferase (EC 2.7.4.6), encoded by TC41_1587.
- diphosphate(3-) + DNA <-> dTTP(3-) + DNA in the intracellular. deoxythymidine triphosphate:DNA deoxynucleotidyltransferase (DNA-directed) (EC 2.7.7.7), encoded by TC41_0003 or TC41_0129 or TC41_0162 or TC41_1366 or TC41_1866 or TC41_2122 or TC41_2629 or TC41_2640 or TC41_2757.
- H(+) + dTDP + ATP <-> dTTP(3-) + ADP in the intracellular. ATP:dTDP phosphotransferase (EC 2.7.4.6), encoded by TC41_1587.
- H2O + dUTP(3-) <-> H(+) + diphosphate(3-) + dUMP in the intracellular. dUTP nucleotidohydrolase (EC 3.6.1.19, 3.6.1.23), encoded by TC41_1383 or TC41_1945.
- H(+) + H2O + dCMP(2-) <-> NH4(+) + dUMP in the intracellular. dCMP aminohydrolase (EC 3.5.4.12, 3.5.4.14), encoded by TC41_0259.
- dUDP + ADP <-> dUMP + ATP in the intracellular. ATP:dUMP phosphotransferase (EC 2.7.4.14, 2.7.4.22, 2.7.4.25, 2.7.4.4, 2.7.4.9, 2.7.4.-), encoded by TC41_0160.
- H(+) + dUMP + ADP <-> ATP + 2'-deoxyuridine in the intracellular. ATP:deoxyuridine 5'-phosphotransferase (EC 2.7.1.21, 2.7.1.76), encoded by TC41_0089.
- 2'-deoxyuridine + phosphate <-> uracil + 2-deoxy-alpha-D-ribose 1-phosphate(2-) in the intracellular. deoxyuridine:orthophosphate 2-deoxy-D-ribosyltransferase (EC 2.4.2.1, 2.4.2.2, 2.4.2.23, 2.4.2.4), encoded by TC41_3182.
- 2 H(+) + CTP(3-) + ADP + phosphate <-> UTP (3-) + NH4(+) + ATP in the intracellular. UTP:ammonia ligase (ADP-forming) (EC 6.3.4.2), encoded by TC41_3124.
- H(+) + UDP + ATP <-> UTP (3-) + ADP in the intracellular. ATP:UDP phosphotransferase (EC 2.7.4.6), encoded by TC41_1587.
- 2 H(+) + CTP(3-) + ADP + L-glutamate + phosphate <-> UTP (3-) + H2O + ATP + L-glutamine zwitterion in the intracellular. UTP:L-glutamine amido-ligase (ADP-forming) (EC 6.3.4.2), encoded by TC41_3124.
- H2O + 2 ATP + L-glutamine zwitterion + bicarbonate <-> 2 H(+) + carbamoyl phosphate(2-) + 2 ADP + L-glutamate + phosphate in the intracellular. hydrogen-carbonate:L-glutamine amido-ligase (ADP-forming, carbamate-phosphorylating) (EC 6.3.5.5), encoded by TC41_1234 or TC41_1235.
- H(+) + N-carbamoyl-L-aspartate(2-) + phosphate <-> carbamoyl phosphate(2-) + L-aspartate(1-) in the intracellular. carbamoyl-phosphate:L-aspartate carbamoyltransferase (EC 2.1.3.2), encoded by TC41_1232.
- orotate + succinate(2-) <-> (S)-dihydroorotate + fumarate(2-) in the intracellular. (S)-dihydroorotate:fumarate oxidoreductase (EC 1.3.98.1), encoded by TC41_0992.
- H2O + (S)-dihydroorotate <-> H(+) + N-carbamoyl-L-aspartate(2-) in the intracellular. (S)-dihydroorotate amidohydrolase (EC 3.5.2.3), encoded by TC41_1233.
- orotate + a quinol <-> a quinone + (S)-dihydroorotate in the intracellular. (S)-dihydroorotate:quinone oxidoreductase (EC 1.3.5.2), encoded by TC41_0992.
- H(+) + NADH(2-) + orotate <-> (S)-dihydroorotate + NAD(+) in the intracellular. (S)-dihydroorotate:NAD+ oxidoreductase (EC 1.3.1.14, 1.3.3.2, 1.3.99.11), encoded by TC41_0992.
- H(+) + CDP + ATP <-> CTP(3-) + ADP in the intracellular. ATP:CDP phosphotransferase (EC 2.7.4.3, 2.7.4.6), encoded by TC41_1587.
- CDP + ADP <-> ATP + CMP in the intracellular. ATP:CMP phosphotransferase (EC 2.7.4.14, 2.7.4.25, 2.7.4.3), encoded by TC41_1603.
- H2O + CMP <-> cytidine + phosphate in the intracellular. Cytidine-5'-monophosphate phosphohydrolase (EC 3.1.3.1, 3.1.3.2, 3.1.3.5), encoded by TC41_1539.
- cytidine + phosphate <-> alpha-D-ribose 1-phosphate(2-) + cytosine in the intracellular. Cytidine:orthophosphate alpha-D-ribosyltransferase (EC 2.4.2.2), encoded by TC41_0709.
- H2O + cytidine <-> beta-D-ribose + cytosine in the intracellular. Cytidine ribohydrolase (EC 3.2.2.1, 3.2.2.3, 3.2.2.8), encoded by TC41_0709.
- dTDP + ADP <-> dTMP + ATP in the intracellular. ATP:dTMP phosphotransferase (EC 2.7.4.12, 2.7.4.9), encoded by TC41_0160.
- H2O + dTMP <-> thymidine + phosphate in the intracellular. Thymidylate 5'-phosphohydrolase (EC 3.1.3.35, 3.1.3.5), encoded by TC41_1539.
- H(+) + dTMP + ADP <-> ATP + thymidine in the intracellular. ATP:thymidine 5'-phosphotransferase (EC 2.7.1.21), encoded by TC41_0089.
- thioredoxin + UDP <-> thioredoxin disulfide + H2O + dUDP in the intracellular. 2'-Deoxyuridine 5'-diphosphate:oxidized-thioredoxin 2'-oxidoreductase (EC 1.17.4.1), encoded by TC41_0173 or TC41_0783 or TC41_1493 or TC41_1494 or TC41_1985.
- H(+) + ATP + dUDP <-> dUTP(3-) + ADP in the intracellular. ATP:dUDP phosphotransferase (EC 2.7.4.6), encoded by TC41_1587.
- H(+) + thioredoxin disulfide + NADPH <-> thioredoxin + NADP(+) in the intracellular. NADPH:oxidized-thioredoxin oxidoreductase (EC 1.6.4.5, 1.8.1.9), encoded by TC41_0895 or TC41_1204 or TC41_1678.
- thioredoxin + CDP <-> thioredoxin disulfide + H2O + dCDP in the intracellular. 2'-Deoxycytidine diphosphate:oxidized-thioredoxin 2'-oxidoreductase (EC 1.17.4.1), encoded by TC41_0173 or TC41_0783 or TC41_1493 or TC41_1494 or TC41_1985.
- dCDP + ADP <-> dCMP(2-) + ATP in the intracellular. ATP:dCMP phosphotransferase (EC 2.7.4.14, 2.7.4.25, 2.7.4.-), encoded by TC41_1603.
- H2O + dCMP(2-) <-> 2'-deoxycytidine + phosphate in the intracellular. 2'-Deoxycytidine 5'-monophosphate phosphohydrolase (EC 3.1.3.-, 3.1.3.5), encoded by TC41_1539.
- H2O + dCDP <-> H(+) + dCMP(2-) + phosphate in the intracellular. dCDP nucleotidohydrolase (EC 3.6.1.12, 3.6.1.15, 3.6.1.19, 3.6.1.6, 3.6.1.9), encoded by TC41_1603.

Genes: TC41_0173, TC41_0783, TC41_1493, TC41_1494, TC41_1985, TC41_1360, TC41_1603, TC41_1234, TC41_1235, TC41_1232, TC41_1233, TC41_0992, TC41_1237, TC41_1380, TC41_1245, TC41_3012, TC41_3048, TC41_3049, TC41_3126, TC41_1587, TC41_3124, TC41_1231, TC41_3102, TC41_1539, TC41_0709, TC41_0895, TC41_1204, TC41_1678, TC41_0003, TC41_0129, TC41_0162, TC41_1366, TC41_1866, TC41_2122, TC41_2629, TC41_2640, TC41_2757, TC41_0259, TC41_1383, TC41_1945, TC41_0160, TC41_0089, TC41_3182, TC41_1236

Subsystem: Pyrimidine metabolism